TCA cycle in Mycobacterium tuberculosis H37Rv
Subsystem of Published model iNJ661m, a genome-scale metabolic model of Mycobacterium tuberculosis H37Rv. It holds 3 reactions and 8 genes.
The model file names no subsystems; reactions are grouped by the subsystem or pathway that their identifiers have in BiGG, VMH, KEGG or MetaCyc, so a group may be only a fragment of its pathway.

- Fumarate + Menaquinol-6 <=> Menaquinone-6 + Succinate in the cytoplasm. fumarate reductase (EC 1.3.99.1), encoded by frdA [Rv1552] and frdB [Rv1553] and frdC [Rv1554] and frdD [Rv1555].
- ATP + Bicarbonate + Pyruvate => ADP + H + Oxaloacetate + Phosphate in the cytoplasm. pyruvate carboxylase (EC 6.4.1.1), encoded by dut [Rv2697c] or pca [Rv2967c].
- Dihydrolipoamide + Nicotinamide-adenine-dinucleotide <=> H + Lipoamide + Nicotinamide-adenine-dinucleotide-reduced in the cytoplasm. Pyruvate dehydrogenase dihydrolipoamide dehydrogenase reversible (EC 1.8.1, 1.8.1.4), encoded by Rv0794c and lpdA [Rv3303c].

Genes: frdA, frdB, frdC, frdD, dut, pca, Rv0794c, lpdA